A KEGG organism pathway
Organism: Streptococcus pneumoniae JJA (serotype 14) (Prokaryotes > Bacteria > Bacilli > Streptococcus)
Derived from the reference map by orthology, which does not show that the pathway is active here.

Reaction sequence 1
1. Pyruvate => (S)-2-Acetolactate. (S)-2-Acetolactate + CO2 <=> 2 Pyruvate (R00226, EC 2.2.1.6). Catalysed by acetolactate synthase I/II/III large subunit: ilvB (SPJ_0428); acetolactate synthase I/III small subunit: ilvN (SPJ_0429).
2. (S)-2-Acetolactate <=> 3-Hydroxy-3-methyl-2-oxobutanoic acid (R05071, EC 1.1.1.86). Catalysed by ketol-acid reductoisomerase: ilvC (SPJ_0430).
3. 3-Hydroxy-3-methyl-2-oxobutanoic acid => (R)-2,3-Dihydroxy-3-methylbutanoate. (R)-2,3-Dihydroxy-3-methylbutanoate + NADP+ <=> 3-Hydroxy-3-methyl-2-oxobutanoic acid + NADPH + H+ (R04440, EC 1.1.1.86). Catalysed by ketol-acid reductoisomerase: ilvC.
  Alternative to steps 2-3: (S)-2-Acetolactate => (R)-2,3-Dihydroxy-3-methylbutanoate. (R)-2,3-Dihydroxy-3-methylbutanoate + NADP+ <=> (S)-2-Acetolactate + NADPH + H+ (R04439, EC 1.1.1.86). Catalysed by ketol-acid reductoisomerase: ilvC.
4. (R)-2,3-Dihydroxy-3-methylbutanoate => 3-Methyl-2-oxobutanoic acid. (R)-2,3-Dihydroxy-3-methylbutanoate <=> 3-Methyl-2-oxobutanoic acid + H2O (R04441, EC 4.2.1.9). Catalysed by dihydroxy-acid dehydratase: ilvD (SPJ_2151).
5. 3-Methyl-2-oxobutanoic acid <=> L-Valine. L-Valine + 2-Oxoglutarate <=> 3-Methyl-2-oxobutanoic acid + L-Glutamate (R01214, EC 2.6.1.42). Catalysed by branched-chain amino acid aminotransferase: ilvE (SPJ_0793).
6. New starting compound: 2-Oxobutanoate => (S)-2-Aceto-2-hydroxybutanoate. Pyruvate + 2-Oxobutanoate <=> (S)-2-Aceto-2-hydroxybutanoate + CO2 (R08648, EC 2.2.1.6). Catalysed by acetolactate synthase I/II/III large subunit: ilvB; acetolactate synthase I/III small subunit: ilvN.
7. (S)-2-Aceto-2-hydroxybutanoate <=> (R)-3-Hydroxy-3-methyl-2-oxopentanoate (R05069, EC 1.1.1.86). Catalysed by ketol-acid reductoisomerase: ilvC.
8. (R)-3-Hydroxy-3-methyl-2-oxopentanoate => (R)-2,3-Dihydroxy-3-methylpentanoate. (R)-2,3-Dihydroxy-3-methylpentanoate + NADP+ <=> (R)-3-Hydroxy-3-methyl-2-oxopentanoate + NADPH + H+ (R05068, EC 1.1.1.86). Catalysed by ketol-acid reductoisomerase: ilvC.
9. (R)-2,3-Dihydroxy-3-methylpentanoate => (S)-3-Methyl-2-oxopentanoic acid. (R)-2,3-Dihydroxy-3-methylpentanoate <=> (S)-3-Methyl-2-oxopentanoic acid + H2O (R05070, EC 4.2.1.9). Catalysed by dihydroxy-acid dehydratase: ilvD.
10. (S)-3-Methyl-2-oxopentanoic acid <=> L-Isoleucine. L-Isoleucine + 2-Oxoglutarate <=> (S)-3-Methyl-2-oxopentanoic acid + L-Glutamate (R02199, EC 2.6.1.42). Catalysed by branched-chain amino acid aminotransferase: ilvE.

Reaction sequence 2 (genes listed for only part of it)
1. L-Aspartate => 4-Phospho-L-aspartate. ATP + L-Aspartate <=> ADP + 4-Phospho-L-aspartate (R00480, EC 2.7.2.4). Catalysed by aspartate kinase: SPJ_0400.
2. 4-Phospho-L-aspartate => L-Aspartate 4-semialdehyde. L-Aspartate 4-semialdehyde + Orthophosphate + NADP+ <=> 4-Phospho-L-aspartate + NADPH + H+ (R02291, EC 1.2.1.11). Catalysed by aspartate-semialdehyde dehydrogenase: asd (SPJ_0954).
3. L-Aspartate 4-semialdehyde => L-Homoserine. L-Homoserine + NAD+ <=> L-Aspartate 4-semialdehyde + NADH + H+ (R01773, EC 1.1.1.3). Catalysed by homoserine dehydrogenase: SPJ_1261. Alternatively: L-Homoserine + NADP+ <=> L-Aspartate 4-semialdehyde + NADPH + H+ (R01775, EC 1.1.1.3). Catalysed by homoserine dehydrogenase: SPJ_1261.
4. L-Homoserine => O-Succinyl-L-homoserine. Succinyl-CoA + L-Homoserine <=> CoA + O-Succinyl-L-homoserine (R01777, EC 2.3.1.46). Catalysed by homoserine O-succinyltransferase/O-acetyltransferase: metA (SPJ_1482).
5. O-Succinyl-L-homoserine => L-Cystathionine. O-Succinyl-L-homoserine + L-Cysteine <=> L-Cystathionine + Succinate (R03260, EC 2.5.1.48). Catalysed by cystathionine gamma-synthase: SPJ_1429.
6. From the product of step 3: L-Homoserine => O-Phospho-L-homoserine. ATP + L-Homoserine <=> ADP + O-Phospho-L-homoserine (R01771, EC 2.7.1.39). Catalysed by homoserine kinase: thrB (SPJ_1260).
7. O-Phospho-L-homoserine => L-Cystathionine. Reaction R13363. No gene is listed for this step.
8. L-Cystathionine => L-Homocysteine. L-Cystathionine + H2O <=> L-Homocysteine + Ammonia + Pyruvate (R01286, EC 4.4.1.13). Catalysed by cysteine-S-conjugate beta-lyase: SPJ_1428.
9. L-Homocysteine => L-Methionine. 5-Methyltetrahydropteroyltri-L-glutamate + L-Homocysteine <=> Tetrahydropteroyltri-L-glutamate + L-Methionine (R04405, EC 2.1.1.14). Catalysed by 5-methyltetrahydropteroyltriglutamate--homocysteine methyltransferase: metE (SPJ_0540).

Reaction sequence 3
1. Chorismate => Anthranilate. Chorismate + Ammonia <=> Anthranilate + Pyruvate + H2O (R00985, EC 4.1.3.27). Catalysed by anthranilate synthase component I: trpE (SPJ_1725); anthranilate synthase component II: SPJ_1724. Alternatively: Chorismate + L-Glutamine <=> Anthranilate + Pyruvate + L-Glutamate (R00986, EC 4.1.3.27). Catalysed by anthranilate synthase component I: trpE; anthranilate synthase component II: SPJ_1724.
2. Anthranilate => N-(5-Phospho-D-ribosyl)anthranilate. N-(5-Phospho-D-ribosyl)anthranilate + Diphosphate <=> Anthranilate + 5-Phospho-alpha-D-ribose 1-diphosphate (R01073, EC 2.4.2.18). Catalysed by anthranilate phosphoribosyltransferase: trpD (SPJ_1723).
3. N-(5-Phospho-D-ribosyl)anthranilate <=> 1-(2-Carboxyphenylamino)-1-deoxy-D-ribulose 5-phosphate (R03509, EC 5.3.1.24). Catalysed by phosphoribosylanthranilate isomerase: trpF (SPJ_1721).
4. 1-(2-Carboxyphenylamino)-1-deoxy-D-ribulose 5-phosphate => Indoleglycerol phosphate. 1-(2-Carboxyphenylamino)-1-deoxy-D-ribulose 5-phosphate <=> Indoleglycerol phosphate + CO2 + H2O (R03508, EC 4.1.1.48). Catalysed by indole-3-glycerol phosphate synthase: trpC (SPJ_1722).
5. Indoleglycerol phosphate => L-Tryptophan. L-Serine + Indoleglycerol phosphate <=> L-Tryptophan + D-Glyceraldehyde 3-phosphate + H2O (R02722, EC 4.2.1.20). Catalysed by tryptophan synthase alpha chain: trpA (SPJ_1719); tryptophan synthase beta chain: trpB (SPJ_1720).

Reaction sequence 4
1. Glycerone phosphate <=> D-Glyceraldehyde 3-phosphate. D-Glyceraldehyde 3-phosphate <=> Glycerone phosphate (R01015, EC 5.3.1.1). Catalysed by triosephosphate isomerase (TIM): tpiA (SPJ_1480).
2. D-Glyceraldehyde 3-phosphate <=> 3-Phospho-D-glyceroyl phosphate. D-Glyceraldehyde 3-phosphate + Orthophosphate + NAD+ <=> 3-Phospho-D-glyceroyl phosphate + NADH + H+ (R01061, EC 1.2.1.12). Catalysed by glyceraldehyde 3-phosphate dehydrogenase (phosphorylating): gap (SPJ_2020).
3. 3-Phospho-D-glyceroyl phosphate <=> 3-Phospho-D-glycerate. ATP + 3-Phospho-D-glycerate <=> ADP + 3-Phospho-D-glyceroyl phosphate (R01512, EC 2.7.2.3). Catalysed by phosphoglycerate kinase: pgk (SPJ_0468).
4. 3-Phospho-D-glycerate <=> 2-Phospho-D-glycerate. 2-Phospho-D-glycerate <=> 3-Phospho-D-glycerate (R01518, EC 5.4.2.11). Catalysed by 2,3-bisphosphoglycerate-dependent phosphoglycerate mutase: SPJ_1551.
5. 2-Phospho-D-glycerate <=> Phosphoenolpyruvate. 2-Phospho-D-glycerate <=> Phosphoenolpyruvate + H2O (R00658, EC 4.2.1.11). Catalysed by enolase 1/2/3: eno (SPJ_1066).
6. Phosphoenolpyruvate => Pyruvate. ATP + Pyruvate <=> ADP + Phosphoenolpyruvate (R00200, EC 2.7.1.40). Catalysed by pyruvate kinase: pyk (SPJ_0838).

Reaction sequence 5
1. L-Glutamate => L-Glutamyl 5-phosphate. ATP + L-Glutamate <=> ADP + L-Glutamyl 5-phosphate (R00239, EC 2.7.2.11). Catalysed by glutamate 5-kinase: proB (SPJ_0871).
2. L-Glutamyl 5-phosphate => L-Glutamate 5-semialdehyde. L-Glutamate 5-semialdehyde + Orthophosphate + NADP+ <=> L-Glutamyl 5-phosphate + NADPH + H+ (R03313, EC 1.2.1.41). Catalysed by glutamate-5-semialdehyde dehydrogenase: proA (SPJ_0872).
3. L-Glutamate 5-semialdehyde => (S)-1-Pyrroline-5-carboxylate. L-Glutamate 5-semialdehyde <=> (S)-1-Pyrroline-5-carboxylate + H2O (R03314). Non-enzymatic.
4. (S)-1-Pyrroline-5-carboxylate => L-Proline. L-Proline + NADP+ <=> (S)-1-Pyrroline-5-carboxylate + NADPH + H+ (R01251, EC 1.5.1.2). Catalysed by pyrroline-5-carboxylate reductase: proC (SPJ_0873).

Reaction sequence 6
1. L-Serine => O-Acetyl-L-serine. L-Serine + Acetyl-CoA <=> O-Acetyl-L-serine + CoA (R00586, EC 2.3.1.30). Catalysed by serine O-acetyltransferase: cysE (SPJ_0543).
2. O-Acetyl-L-serine + Hydrogen sulfide => L-Cysteine. O-Acetyl-L-serine + Hydrogen sulfide <=> L-Cysteine + Acetate (R00897, EC 2.5.1.47). Catalysed by cysteine synthase: cysK (SPJ_2236).

Reaction sequence 7 (genes listed for only part of it)
1. L-Aspartate => 4-Phospho-L-aspartate. Reaction R00480 (SPJ_0400), as in step 1 of reaction sequence 2.
2. 4-Phospho-L-aspartate => L-Aspartate 4-semialdehyde. Reaction R02291 (asd), as in step 2 of reaction sequence 2.
3. L-Aspartate 4-semialdehyde => (2S,4S)-4-Hydroxy-2,3,4,5-tetrahydrodipicolinate. L-Aspartate 4-semialdehyde + Pyruvate <=> (2S,4S)-4-Hydroxy-2,3,4,5-tetrahydrodipicolinate + H2O (R10147, EC 4.3.3.7). Catalysed by 4-hydroxy-tetrahydrodipicolinate synthase: dapA (SPJ_0955).
4. (2S,4S)-4-Hydroxy-2,3,4,5-tetrahydrodipicolinate => 2,3,4,5-Tetrahydrodipicolinate. 2,3,4,5-Tetrahydrodipicolinate + NAD+ + H2O <=> (2S,4S)-4-Hydroxy-2,3,4,5-tetrahydrodipicolinate + NADH + H+ (R04198, EC 1.17.1.8). Catalysed by 4-hydroxy-tetrahydrodipicolinate reductase: dapB (SPJ_1463). Alternatively: 2,3,4,5-Tetrahydrodipicolinate + NADP+ + H2O <=> (2S,4S)-4-Hydroxy-2,3,4,5-tetrahydrodipicolinate + NADPH + H+ (R04199, EC 1.17.1.8). Catalysed by 4-hydroxy-tetrahydrodipicolinate reductase: dapB.
5. 2,3,4,5-Tetrahydrodipicolinate => N-Acetyl-L-2-amino-6-oxopimelate. Reaction R04364. No gene is listed for this step.
6. N-Acetyl-L-2-amino-6-oxopimelate => N6-Acetyl-LL-2,6-diaminoheptanedioate. N6-Acetyl-LL-2,6-diaminoheptanedioate + 2-Oxoglutarate <=> N-Acetyl-L-2-amino-6-oxopimelate + L-Glutamate (R04467, EC 2.6.1.-). Catalysed by aminotransferase: SPJ_0059.
7. N6-Acetyl-LL-2,6-diaminoheptanedioate => LL-2,6-Diaminoheptanedioate. N6-Acetyl-LL-2,6-diaminoheptanedioate + H2O <=> Acetate + LL-2,6-Diaminoheptanedioate (R02733, EC 3.5.1.47). Catalysed by N-acetyldiaminopimelate deacetylase: SPJ_2116.
8. LL-2,6-Diaminoheptanedioate => meso-2,6-Diaminoheptanedioate. Reaction R02735. No gene is listed for this step.
9. meso-2,6-Diaminoheptanedioate => L-Lysine. meso-2,6-Diaminoheptanedioate <=> L-Lysine + CO2 (R00451, EC 4.1.1.20). Catalysed by diaminopimelate decarboxylase: SPJ_1970.

Reaction sequence 8 (genes listed for only part of it)
1. L-Aspartate => 4-Phospho-L-aspartate. Reaction R00480 (SPJ_0400), as in step 1 of reaction sequence 2.
2. 4-Phospho-L-aspartate => L-Aspartate 4-semialdehyde. Reaction R02291 (asd), as in step 2 of reaction sequence 2.
3. L-Aspartate 4-semialdehyde => (2S,4S)-4-Hydroxy-2,3,4,5-tetrahydrodipicolinate. Reaction R10147 (dapA), as in step 3 of reaction sequence 7.
4. (2S,4S)-4-Hydroxy-2,3,4,5-tetrahydrodipicolinate => 2,3,4,5-Tetrahydrodipicolinate. Reaction R04198 (dapB), as in step 4 of reaction sequence 7. Alternatively: Reaction R04199 (dapB), as in step 4 of reaction sequence 7.
5. 2,3,4,5-Tetrahydrodipicolinate => N-Succinyl-2-L-amino-6-oxoheptanedioate. Succinyl-CoA + 2,3,4,5-Tetrahydrodipicolinate + H2O <=> CoA + N-Succinyl-2-L-amino-6-oxoheptanedioate (R04365, EC 2.3.1.117). Catalysed by 2,3,4,5-tetrahydropyridine-2,6-dicarboxylate N-succinyltransferase: SPJ_2117.
6. N-Succinyl-2-L-amino-6-oxoheptanedioate => N-Succinyl-LL-2,6-diaminoheptanedioate. Reaction R04475. No gene is listed for this step.
7. N-Succinyl-LL-2,6-diaminoheptanedioate => LL-2,6-Diaminoheptanedioate. N-Succinyl-LL-2,6-diaminoheptanedioate + H2O <=> Succinate + LL-2,6-Diaminoheptanedioate (R02734, EC 3.5.1.18). Catalysed by succinyl-diaminopimelate desuccinylase: SPJ_0179.
8. LL-2,6-Diaminoheptanedioate => meso-2,6-Diaminoheptanedioate. Reaction R02735. No gene is listed for this step.
9. meso-2,6-Diaminoheptanedioate => L-Lysine. Reaction R00451 (SPJ_1970), as in step 9 of reaction sequence 7.

Reaction sequence 9 (genes listed for only part of it)
1. Phosphoenolpyruvate + D-Erythrose 4-phosphate => 2-Dehydro-3-deoxy-D-arabino-heptonate 7-phosphate. Phosphoenolpyruvate + D-Erythrose 4-phosphate + H2O <=> 2-Dehydro-3-deoxy-D-arabino-heptonate 7-phosphate + Orthophosphate (R01826, EC 2.5.1.54). Catalysed by 3-deoxy-7-phosphoheptulonate synthase: SPJ_1593, SPJ_1594.
2. 2-Dehydro-3-deoxy-D-arabino-heptonate 7-phosphate => 3-Dehydroquinate. 2-Dehydro-3-deoxy-D-arabino-heptonate 7-phosphate <=> 3-Dehydroquinate + Orthophosphate (R03083, EC 4.2.3.4). Catalysed by 3-dehydroquinate synthase: aroB (SPJ_1275).
3. 3-Dehydroquinate => 3-Dehydroshikimate. 3-Dehydroquinate <=> 3-Dehydroshikimate + H2O (R03084, EC 4.2.1.10). Catalysed by 3-dehydroquinate dehydratase I: aroD (SPJ_1277).
4. 3-Dehydroshikimate => Shikimate. Reaction R02413. No gene is listed for this step.
5. Shikimate => Shikimate 3-phosphate. ATP + Shikimate <=> ADP + Shikimate 3-phosphate (R02412, EC 2.7.1.71). Catalysed by shikimate kinase: aroK (SPJ_1270).
6. Shikimate 3-phosphate => 5-O-(1-Carboxyvinyl)-3-phosphoshikimate. Phosphoenolpyruvate + Shikimate 3-phosphate <=> Orthophosphate + 5-O-(1-Carboxyvinyl)-3-phosphoshikimate (R03460, EC 2.5.1.19). Catalysed by 3-phosphoshikimate 1-carboxyvinyltransferase: aroA (SPJ_1271).
7. 5-O-(1-Carboxyvinyl)-3-phosphoshikimate => Chorismate. 5-O-(1-Carboxyvinyl)-3-phosphoshikimate <=> Chorismate + Orthophosphate (R01714, EC 4.2.3.5). Catalysed by chorismate synthase: aroC (SPJ_1274).

Reaction sequence 10 (genes listed for only part of it)
1. D-Fructose 6-phosphate + D-Glyceraldehyde 3-phosphate <=> D-Erythrose 4-phosphate + D-Xylulose 5-phosphate (R01067, EC 2.2.1.1). Catalysed by transketolase: tkt (SPJ_2036), SPJ_2152, SPJ_2153.
2. D-Erythrose 4-phosphate + D-Fructose 6-phosphate <=> Sedoheptulose 7-phosphate + D-Glyceraldehyde 3-phosphate. Reaction R08575. No gene is listed for this step.
3. Sedoheptulose 7-phosphate + D-Glyceraldehyde 3-phosphate <=> D-Ribose 5-phosphate + D-Xylulose 5-phosphate (R01641, EC 2.2.1.1). Catalysed by transketolase: tkt, SPJ_2152, SPJ_2153.
4. D-Xylulose 5-phosphate <=> D-Ribulose 5-phosphate. D-Ribulose 5-phosphate <=> D-Xylulose 5-phosphate (R01529, EC 5.1.3.1). Catalysed by ribulose-phosphate 3-epimerase: rpe (SPJ_1975).
5. D-Ribulose 5-phosphate <=> D-Ribose 5-phosphate. D-Ribose 5-phosphate <=> D-Ribulose 5-phosphate (R01056, EC 5.3.1.6). Catalysed by ribose 5-phosphate isomerase A: rpiA (SPJ_0766).

Reaction sequence 11 (genes listed for only part of it)
1. L-Methionine => S-Adenosyl-L-methionine. Orthophosphate + Diphosphate + S-Adenosyl-L-methionine <=> ATP + L-Methionine + H2O (R00177, EC 2.5.1.6). Catalysed by S-adenosylmethionine synthetase: metK (SPJ_0699).
2. S-Adenosyl-L-methionine => S-Adenosyl-L-homocysteine. Reaction R10404. No gene is listed for this step.
3. S-Adenosyl-L-homocysteine => S-Ribosyl-L-homocysteine. S-Adenosyl-L-homocysteine + H2O <=> S-Ribosyl-L-homocysteine + Adenine (R00194, EC 3.2.2.9). Catalysed by adenosylhomocysteine nucleosidase: mtnN (SPJ_0932).
4. S-Ribosyl-L-homocysteine => L-Homocysteine. S-Ribosyl-L-homocysteine <=> (S)-4,5-Dihydroxypentane-2,3-dione + L-Homocysteine (R01291, EC 4.4.1.21). Catalysed by S-ribosylhomocysteine lyase: luxS (SPJ_0332).
5. L-Homocysteine => L-Cystathionine. Reaction R10305. No gene is listed for this step.
6. L-Cystathionine => L-Cysteine. Reaction R01001. No gene is listed for this step.

Reaction sequence 12 (genes listed for only part of it)
1. Chorismate <=> Prephenate (R01715, EC 5.4.99.5). Catalysed by chorismate mutase: SPJ_1212.
2. Prephenate => Phenylpyruvate. Prephenate <=> Phenylpyruvate + H2O + CO2 (R01373, EC 4.2.1.51). Catalysed by prephenate dehydratase: SPJ_1269.
3. Phenylpyruvate => L-Phenylalanine. Reaction R00694. No gene is listed for this step.

Reaction sequence 13 (genes listed for only part of it)
1. D-Ribulose 5-phosphate + Formaldehyde <=> D-arabino-Hex-3-ulose 6-phosphate. Reaction R05338. No gene is listed for this step.
2. D-arabino-Hex-3-ulose 6-phosphate <=> D-Fructose 6-phosphate. Reaction R05339. No gene is listed for this step.
3. D-Fructose 6-phosphate <=> D-Fructose 1,6-bisphosphate. ATP + D-Fructose 6-phosphate <=> ADP + D-Fructose 1,6-bisphosphate (R00756, EC 2.7.1.11). Catalysed by 6-phosphofructokinase 1: pfkA (SPJ_0837).
4. D-Fructose 1,6-bisphosphate <=> D-Glyceraldehyde 3-phosphate. D-Fructose 1,6-bisphosphate <=> Glycerone phosphate + D-Glyceraldehyde 3-phosphate (R01068, EC 4.1.2.13). Catalysed by fructose-bisphosphate aldolase, class II: fba (SPJ_0557).

Reaction sequence 14 (genes listed for only part of it)
1. Carbamoyl phosphate + L-Ornithine => L-Citrulline. Carbamoyl phosphate + L-Ornithine <=> Orthophosphate + L-Citrulline (R01398, EC 2.1.3.3). Catalysed by ornithine carbamoyltransferase: argF (SPJ_2174).
2. L-Citrulline + L-Aspartate => N-(L-Arginino)succinate. Reaction R01954. No gene is listed for this step.
3. N-(L-Arginino)succinate => L-Arginine + Fumarate. N-(L-Arginino)succinate <=> Fumarate + L-Arginine (R01086, EC 4.3.2.1). Catalysed by argininosuccinate lyase: argH (SPJ_0138).

Further reactions
  L-Threonine => 2-Oxobutanoate. L-Threonine <=> 2-Oxobutanoate + Ammonia (R00996, EC 4.3.1.19). Catalysed by threonine dehydratase: ilvA (SPJ_0433).
  O-Phospho-L-homoserine => L-Threonine. O-Phospho-L-homoserine + H2O <=> L-Threonine + Orthophosphate (R01466, EC 4.2.3.1). Catalysed by threonine synthase: thrC (SPJ_2072).
  (R)-2-Methylmalate => 2-Methylmaleate. (R)-2-Methylmalate <=> 2-Methylmaleate + H2O (R03896, EC 4.2.1.35). Catalysed by 3-isopropylmalate/(R)-2-methylmalate dehydratase small subunit: SPJ_1169.
  2-Methylmaleate => D-erythro-3-Methylmalate. 2-Methylmaleate + H2O <=> D-erythro-3-Methylmalate (R03898, EC 4.2.1.35). Catalysed by 3-isopropylmalate/(R)-2-methylmalate dehydratase small subunit: SPJ_1169.
  D-erythro-3-Methylmalate => 2-Oxobutanoate. 2-Oxobutanoate + CO2 + NADH + H+ <=> D-erythro-3-Methylmalate + NAD+ (R00994, EC 1.1.1.85). Catalysed by 3-isopropylmalate dehydrogenase: leuB (SPJ_1171).
  Prephenate => 3-(4-Hydroxyphenyl)pyruvate. Prephenate + NAD+ <=> 3-(4-Hydroxyphenyl)pyruvate + CO2 + NADH + H+ (R01728, EC 1.3.1.12). Catalysed by prephenate dehydrogenase: SPJ_1273.
  L-Arogenate => L-Phenylalanine. L-Arogenate <=> L-Phenylalanine + H2O + CO2 (R00691, EC 4.2.1.51). Catalysed by prephenate dehydratase: SPJ_1269.
  D-Ribose 5-phosphate => 5-Phospho-alpha-D-ribose 1-diphosphate. ATP + D-Ribose 5-phosphate <=> AMP + 5-Phospho-alpha-D-ribose 1-diphosphate (R01049, EC 2.7.6.1). Catalysed by ribose-phosphate pyrophosphokinase: SPJ_0051, SPJ_1032.
  alpha-Isopropylmalate => (2R,3S)-3-Isopropylmalate. (2R,3S)-3-Isopropylmalate <=> alpha-Isopropylmalate (R10170, EC 4.2.1.33). Catalysed by 3-isopropylmalate/(R)-2-methylmalate dehydratase small subunit: SPJ_1169.
  (2R,3S)-3-Isopropylmalate => 4-Methyl-2-oxopentanoate. (2R,3S)-3-Isopropylmalate + NAD+ <=> 4-Methyl-2-oxopentanoate + CO2 + NADH + H+ (R10052, EC 1.1.1.85). Catalysed by 3-isopropylmalate dehydrogenase: leuB.
  L-Aspartate => L-Asparagine. ATP + L-Aspartate + Ammonia <=> AMP + Diphosphate + L-Asparagine (R00483, EC 6.3.1.1). Catalysed by aspartate--ammonia ligase: asnA (SPJ_1964).
  L-Glutamate => L-Glutamine. ATP + L-Glutamate + Ammonia <=> ADP + Orthophosphate + L-Glutamine (R00253, EC 6.3.1.2). Catalysed by glutamine synthetase: glnA (SPJ_0471).
  Glycine <=> L-Serine. 5,10-Methylenetetrahydrofolate + Glycine + H2O <=> Tetrahydrofolate + L-Serine (R00945, EC 2.1.2.1). Catalysed by glycine hydroxymethyltransferase: glyA (SPJ_0963).
  L-Serine => Pyruvate. L-Serine <=> Pyruvate + Ammonia (R00220, EC 4.3.1.17, 4.3.1.19). Catalysed by L-serine dehydratase: sdaAA (SPJ_0128), sdaAB (SPJ_0129); threonine dehydratase: ilvA.
  2-Oxoglutarate <=> L-Glutamate. L-Alanine + 2-Oxoglutarate <=> Pyruvate + L-Glutamate (R00258, EC 2.6.1.2). Catalysed by alanine-synthesizing transaminase: SPJ_1987.
  (S)-1-Pyrroline-5-carboxylate => L-Proline. L-Proline + NAD+ <=> (S)-1-Pyrroline-5-carboxylate + NADH + H+ (R01248, EC 1.5.1.2). Catalysed by pyrroline-5-carboxylate reductase: proC.
  O-Phospho-L-serine => L-Cysteine. O-Phospho-L-serine + Hydrogen sulfide <=> L-Cysteine + Orthophosphate (R07274, EC 2.5.1.47). Catalysed by cysteine synthase: cysK.
  L-Leucine <=> 4-Methyl-2-oxopentanoate. L-Leucine + 2-Oxoglutarate <=> 4-Methyl-2-oxopentanoate + L-Glutamate (R01090, EC 2.6.1.42). Catalysed by branched-chain amino acid aminotransferase: ilvE.

This pathway is Biosynthesis of amino acids - Streptococcus pneumoniae JJA (serotype 14).
KEGG pathway sjj01230
Class: Pathway map

This map presents a modular architecture of the biosynthesis pathways of twenty amino acids, which may be viewed as consisting of the core part and its extensions. The core part is the KEGG module for conversion of three-carbon compounds from glyceraldehyde-3P to pyruvate, together with the pathways around serine and glycine. This KEGG module is the most conserved one in the KEGG MODULE database and is found in almost all the completely sequenced genomes. The extensions are the pathways containing the reaction modules RM001, RM033, RM032, and RM002 for biosynthesis of branched-chain amino acids (left) and basic amino acids (bottom), and the pathways for biosynthesis of histidine and aromatic amino acids (top right). It is interesting to note that the so-called essential amino acids that cannot be synthesized in human and other organisms generally appear in these extensions. Furthermore, the bottom extension of basic amino acids appears to be most divergent containing multiple pathways for lysine biosynthesis and multiple gene sets for arginine biosynthesis.

Modules complete in this genome
  Valine/isoleucine biosynthesis, pyruvate => valine / 2-oxobutanoate => isoleucine (M00019)
  Cysteine biosynthesis, serine => cysteine (M00021)
  Tryptophan biosynthesis, chorismate => tryptophan (M00023)
  Glycolysis, core module involving three-carbon compounds (M00002)
  PRPP biosynthesis, ribose-5P => PRPP (M00005)
  Proline biosynthesis, glutamate => proline (M00015)
  Methionine biosynthesis, aspartate => homoserine => methionine (M00017)
  Threonine biosynthesis, aspartate => homoserine => threonine (M00018)
  Isoleucine biosynthesis, threonine => 2-oxobutanoate => isoleucine (M00570)
